AGORA2 Escherichia coli KTE140: Biotin metabolism
Organism: Escherichia coli KTE140
19 reactions and 12 genes.

reaction | equation | compartment | EC | gene rule | PMID
AOXSr: 8-amino-7-oxononanoate synthase | L-alanine + H+ + Pimeloyl-CoA <-> 8-Amino-7-oxononanoate + CO2 + CoA | cytosol | 2.3.1.47 | - | -
AMAOTr: adenosylmethionine-8-amino-7-oxononanoate transaminase | 8-Amino-7-oxononanoate + S-Adenosyl-L-methionine <-> S-Adenosyl-4-methylthio-2-oxobutanoate + 7,8-Diaminononanoate | cytosol | 2.6.1.62 | 1182720.3.1375.peg | -
DBTS: dethiobiotin synthase | ATP + CO2 + 7,8-Diaminononanoate -> ADP + Dethiobiotin + 3 H+ + phosphate | cytosol | 6.3.3.3 | 1182720.3.1379.peg or 1182720.3.2251.peg | -
BTS4: Biotin synthase | S-Adenosyl-L-methionine + Dethiobiotin + Sulfur -> Biotin + 5-Deoxyadenosine + H+ + L-methionine | cytosol | 2.8.1.6 | 1182720.3.1376.peg | -
BAAH: Biotin-amide amidohydrolase | Biotin amide + H2O <-> Biotin + Ammonium | cytosol | - | WP_001309894.1 or A1YQ_RS00125 | -
BSORx: Biotin sulfoxide reductase | d-biotin d-sulfoxide + H+ + NADH -> Biotin + H2O + NAD+ | cytosol | 1.-.-.- | A1YQ_RS02385 | -
BSORy: Biotin sulfoxide reductase | d-biotin d-sulfoxide + H+ + NADPH -> Biotin + H2O + NADP+ | cytosol | 1.-.-.- | A1YQ_RS02385 | -
BTNCLi: biotin-carboxyl-carrier-protein:carbon-dioxide ligase (ADP-forming) | Holocarboxylase (biotin covalent bound to Lys residue of apoC) + ATP + Bicarbonate -> ADP + Carboxybiotin-carboxyl-carrier protein + H+ + phosphate | cytosol | - | (A1YQ_RS03875 and A1YQ_RS23400 and unknown gene and A1YQ_RS03880) or WP_000815530.1 | -
BTND1: Biotinidase (Biotin) | Biocytin + H2O -> Biotin + L-lysine | cytosol | 3.5.1.12 | A1YQ_RS00125 or WP_001309894.1 | -
MALCOAMT: Malonyl-CoA methyltransferase BioC | S-Adenosyl-L-methionine + Malonyl-CoA -> S-Adenosyl-L-homocysteine + Malonyl-CoA methyl ester | cytosol | 2.1.1.197 | - | -
MALCOACD: Malonyl-CoA condensation catalyzed by FabH | H+ + Malonyl-[acyl-carrier protein] + Malonyl-CoA methyl ester -> 3-ketoglutaryl-ACP methyl ester + CO2 + CoA | cytosol | - | - | -
3OAACPR1: 3-ketoacyl-ACP-reductase (FabG) | 3-ketoglutaryl-ACP methyl ester + H+ + NADPH -> 3-hydroxyglutaryl-ACP methyl ester + NADP+ | cytosol | - | - | -
3HACPR1: 3-hydroxyacyl-ACP-dehydratase (FabZ) | 3-hydroxyglutaryl-ACP methyl ester -> Enoylglutaryl-ACP methyl ester + H2O | cytosol | - | - | -
EACPR1: Enoyl-ACP-reductase (FabI) | Enoylglutaryl-ACP methyl ester + H+ + NADPH -> Glutaryl-ACP methyl ester + NADP+ | cytosol | - | - | -
GACPCD: Glutaryl-ACP condensation catalyzed by FabB or FabF | Glutaryl-ACP methyl ester + H+ + Malonyl-[acyl-carrier protein] -> 3-ketopimeloyl-ACP methyl ester + acyl carrier protein + CO2 | cytosol | - | - | -
3OAACPR2: 3-ketoacyl-ACP-reductase (FabG) | 3-ketopimeloyl-ACP methyl ester + H+ + NADPH -> 3-hydroxypimeloyl-ACP methyl ester + NADP+ | cytosol | - | - | -
3HACPR2: 3-hydroxyacyl-ACP-dehydratase (FabZ) | 3-hydroxypimeloyl-ACP methyl ester -> Enoylpimeloyl-ACP methyl ester + H2O | cytosol | - | - | -
EACPR2: Enoyl-ACP-reductase (FabI) | Enoylpimeloyl-ACP methyl ester + H+ + NADPH -> NADP+ + Pimeloyl-ACP methyl ester | cytosol | - | - | -
PMACPME: Cleavage of ester from pimeloyl-ACP methyl ester (BioH) | H2O + Pimeloyl-ACP methyl ester -> H+ + methanol + Pimeloyl-ACP | cytosol | 3.1.1.85 | 1182720.3.4285_4.peg | -

Genes: 1182720.3.1375.peg, WP_001309894.1, A1YQ_RS00125, A1YQ_RS02385, A1YQ_RS03875, A1YQ_RS23400, A1YQ_RS03880, WP_000815530.1, 1182720.3.1376.peg, 1182720.3.1379.peg, 1182720.3.2251.peg, 1182720.3.4285_4.peg